# Biosynthesis of cofactors - Shewanella sp. FDAARGOS_354 (part 2 of 2)
KEGG pathway shf01240
Organism: Shewanella sp. FDAARGOS_354 (Prokaryotes > Bacteria > other Gammaproteobacteria > Shewanella)
Projected from a reference pathway through KEGG orthologs, so not all of it need apply to this organism.

Pyridoxal phosphate biosynthesis, erythrose-4P => pyridoxal-P (module M00124, complete in this genome)
(6) 3-Amino-2-oxopropyl phosphate => Pyridoxine phosphate. 3-Amino-2-oxopropyl phosphate + 1-Deoxy-D-xylulose 5-phosphate <=> Pyridoxine phosphate + Orthophosphate + 2 H2O (R05838, EC 2.6.99.2). Catalysed by pyridoxine 5-phosphate synthase: CEQ32_09210.
(7) Pyridoxine phosphate => Pyridoxal phosphate. Pyridoxine phosphate + Oxygen <=> Hydrogen peroxide + Pyridoxal phosphate (R00278, EC 1.4.3.5). Catalysed by pyridoxamine 5'-phosphate oxidase: pdxH (CEQ32_02005).

Pyrimidine ribonucleotide biosynthesis, UMP => UDP/UTP,CDP/CTP (module M00052, complete in this genome)
(1) UMP <=> UDP. ATP + UMP <=> ADP + UDP (R00158, EC 2.7.4.22). Catalysed by uridylate kinase: CEQ32_08030.
(2) UDP <=> UTP. ATP + UDP <=> ADP + UTP (R00156, EC 2.7.4.6). Catalysed by nucleoside-diphosphate kinase: CEQ32_03765.
(3) UTP => CTP. ATP + UTP + Ammonia <=> ADP + Orthophosphate + CTP (R00571, EC 6.3.4.2). Catalysed by CTP synthase: pyrG (CEQ32_21865). Alternatively: ATP + UTP + L-Glutamine + H2O <=> ADP + Orthophosphate + CTP + L-Glutamate (R00573, EC 6.3.4.2). Catalysed by CTP synthase: pyrG.
(4) CTP <=> CDP. ATP + CDP <=> ADP + CTP (R00570, EC 2.7.4.6). Catalysed by nucleoside-diphosphate kinase: CEQ32_03765.

NAD biosynthesis, aspartate => quinolinate => NAD (module M00115, complete in this genome)
(1) L-Aspartate => Iminoaspartate. L-Aspartate + Oxygen <=> Iminoaspartate + Hydrogen peroxide (R00481, EC 1.4.3.16). Catalysed by L-aspartate oxidase: CEQ32_09260.
(2) Iminoaspartate => Quinolinate. Quinolinate + 2 H2O + Orthophosphate <=> Iminoaspartate + Glycerone phosphate (R04292, EC 2.5.1.72). Catalysed by quinolinate synthase: CEQ32_04315.
(3) Quinolinate => Nicotinate D-ribonucleotide. Nicotinate D-ribonucleotide + Diphosphate + CO2 <=> Quinolinate + 5-Phospho-alpha-D-ribose 1-diphosphate (R03348, EC 2.4.2.19). Catalysed by nicotinate-nucleotide pyrophosphorylase (carboxylating): CEQ32_14000.
(4) Nicotinate D-ribonucleotide => Deamino-NAD+. ATP + Nicotinate D-ribonucleotide <=> Diphosphate + Deamino-NAD+ (R03005, EC 2.7.7.18). Catalysed by nicotinate-nucleotide adenylyltransferase: CEQ32_10730.
(5) Deamino-NAD+ => NAD+. ATP + Deamino-NAD+ + Ammonia <=> AMP + Diphosphate + NAD+ (R00189, EC 6.3.1.5). Catalysed by NAD+ synthase: nadE (CEQ32_06180).

Coenzyme A biosynthesis, pantothenate => CoA (module M00120, complete in this genome)
(1) Pantothenate => D-4'-Phosphopantothenate. ATP + Pantothenate <=> ADP + D-4'-Phosphopantothenate (R03018, EC 2.7.1.33). Catalysed by type I pantothenate kinase: CEQ32_17165.
(2) D-4'-Phosphopantothenate => (R)-4'-Phosphopantothenoyl-L-cysteine. CTP + D-4'-Phosphopantothenate + L-Cysteine <=> CMP + Diphosphate + (R)-4'-Phosphopantothenoyl-L-cysteine (R04231, EC 6.3.2.5). Catalysed by phosphopantothenoylcysteine decarboxylase / phosphopantothenate---cysteine ligase: coaBC (CEQ32_18525).
(3) (R)-4'-Phosphopantothenoyl-L-cysteine => Pantetheine 4'-phosphate. (R)-4'-Phosphopantothenoyl-L-cysteine <=> Pantetheine 4'-phosphate + CO2 (R03269, EC 4.1.1.36). Catalysed by phosphopantothenoylcysteine decarboxylase / phosphopantothenate---cysteine ligase: coaBC.
(4) Pantetheine 4'-phosphate => Dephospho-CoA. ATP + Pantetheine 4'-phosphate <=> Diphosphate + Dephospho-CoA (R03035, EC 2.7.7.3). Catalysed by pantetheine-phosphate adenylyltransferase: CEQ32_15955.
(5) Dephospho-CoA => CoA. ATP + Dephospho-CoA <=> ADP + CoA (R00130, EC 2.7.1.24). Catalysed by dephospho-CoA kinase: CEQ32_14035.

Biotin biosynthesis, pimeloyl-ACP/CoA => biotin (module M00123, complete in this genome)
(1) Pimeloyl-[acyl-carrier protein] => 8-Amino-7-oxononanoate. Pimeloyl-[acyl-carrier protein] + L-Alanine <=> 8-Amino-7-oxononanoate + Acyl-carrier protein + CO2 (R10124, EC 2.3.1.47). Catalysed by 8-amino-7-oxononanoate synthase: CEQ32_02780.
(2) New starting compound: Pimeloyl-CoA => 8-Amino-7-oxononanoate. Pimeloyl-CoA + L-Alanine <=> 8-Amino-7-oxononanoate + CoA + CO2 (R03210, EC 2.3.1.47). Catalysed by 8-amino-7-oxononanoate synthase: CEQ32_02780.
(3) 8-Amino-7-oxononanoate => 7,8-Diaminononanoate. S-Adenosyl-L-methionine + 8-Amino-7-oxononanoate <=> S-Adenosyl-4-methylthio-2-oxobutanoate + 7,8-Diaminononanoate (R03231, EC 2.6.1.62). Catalysed by adenosylmethionine---8-amino-7-oxononanoate aminotransferase: CEQ32_02770.
(4) 7,8-Diaminononanoate => Dethiobiotin. ATP + 7,8-Diaminononanoate + CO2 <=> ADP + Orthophosphate + Dethiobiotin (R03182, EC 6.3.3.3). Catalysed by dethiobiotin synthetase: bioD (CEQ32_02790).
(5) Dethiobiotin => Biotin. Dethiobiotin + Sulfur donor + 2 S-Adenosyl-L-methionine + 2 e- + 2 H+ <=> Biotin + 2 L-Methionine + 2 5'-Deoxyadenosine (R01078, EC 2.8.1.6). Catalysed by biotin synthase: bioB (CEQ32_02775), CEQ32_19955.

Molybdenum cofactor biosynthesis, GTP => molybdenum cofactor (module M00880, complete in this genome)
(1) GTP => (8S)-3',8-Cyclo-7,8-dihydroguanosine 5'-triphosphate. GTP + S-Adenosyl-L-methionine + Reduced acceptor <=> (8S)-3',8-Cyclo-7,8-dihydroguanosine 5'-triphosphate + 5'-Deoxyadenosine + L-Methionine + Acceptor (R09394, EC 4.1.99.22). Catalysed by GTP 3',8-cyclase: moaA (CEQ32_15910), CEQ32_17830.
(2) (8S)-3',8-Cyclo-7,8-dihydroguanosine 5'-triphosphate => Precursor Z. (8S)-3',8-Cyclo-7,8-dihydroguanosine 5'-triphosphate + H2O <=> Precursor Z + Diphosphate (R11372, EC 4.6.1.17). Catalysed by cyclic pyranopterin monophosphate synthase: moaC (CEQ32_17835).
(3) Precursor Z => Molybdopterin. Precursor Z + 2 Thiocarboxy-[sulfur-carrier protein] <=> Molybdopterin + 2 Sulfur-carrier protein (R09395, EC 2.8.1.12). Catalysed by molybdopterin synthase catalytic subunit: CEQ32_17845.
(4) Molybdopterin => Adenylated molybdopterin. ATP + Molybdopterin <=> Diphosphate + Adenylated molybdopterin (R09726, EC 2.7.7.75). Catalysed by molybdopterin adenylyltransferase: CEQ32_16610.
(5) Adenylated molybdopterin => Molybdoenzyme molybdenum cofactor. Adenylated molybdopterin + Molybdate <=> Molybdoenzyme molybdenum cofactor + AMP + H2O (R09735, EC 2.10.1.1). Catalysed by molybdopterin molybdotransferase: CEQ32_15905, CEQ32_16855.

Adenine ribonucleotide biosynthesis, IMP => ADP,ATP (module M00049, complete in this genome)
(1) IMP => N6-(1,2-Dicarboxyethyl)-AMP. GTP + IMP + L-Aspartate <=> GDP + Orthophosphate + N6-(1,2-Dicarboxyethyl)-AMP (R01135, EC 6.3.4.4). Catalysed by adenylosuccinate synthase: CEQ32_09635, CEQ32_19900.
(2) N6-(1,2-Dicarboxyethyl)-AMP => AMP. N6-(1,2-Dicarboxyethyl)-AMP <=> Fumarate + AMP (R01083, EC 4.3.2.2). Catalysed by adenylosuccinate lyase: CEQ32_03000.
(3) AMP => ADP. ATP + AMP <=> 2 ADP (R00127, EC 2.7.4.3). Catalysed by adenylate kinase: CEQ32_06195.
(4) ADP => ATP. ATP + NDP <=> ADP + Nucleoside triphosphate (R00331, EC 2.7.4.6). Catalysed by nucleoside-diphosphate kinase: CEQ32_03765.

C1-unit interconversion, prokaryotes (module M00140, complete in this genome)
(1) Tetrahydrofolate => 5,10-Methylenetetrahydrofolate. 5,10-Methylenetetrahydrofolate + Glycine + H2O <=> Tetrahydrofolate + L-Serine (R00945, EC 2.1.2.1). Catalysed by glycine hydroxymethyltransferase: glyA (CEQ32_21760).
(2) 5,10-Methylenetetrahydrofolate <=> 5,10-Methenyltetrahydrofolate. 5,10-Methylenetetrahydrofolate + NADP+ <=> 5,10-Methenyltetrahydrofolate + NADPH (R01220, EC 1.5.1.5). Catalysed by methylenetetrahydrofolate dehydrogenase (NADP+) / methenyltetrahydrofolate cyclohydrolase: CEQ32_07295.
(3) 5,10-Methenyltetrahydrofolate <=> 10-Formyltetrahydrofolate. 5,10-Methenyltetrahydrofolate + H2O <=> 10-Formyltetrahydrofolate + H+ (R01655, EC 3.5.4.9). Catalysed by methylenetetrahydrofolate dehydrogenase (NADP+) / methenyltetrahydrofolate cyclohydrolase: CEQ32_07295.
(4) 10-Formyltetrahydrofolate => Tetrahydrofolate. Tetrahydrofolate + Formate + ATP <=> ADP + Orthophosphate + 10-Formyltetrahydrofolate (R00943, EC 6.3.4.3). Catalysed by formate--tetrahydrofolate ligase: CEQ32_13310.

Lipoic acid biosynthesis, plants and bacteria, octanoyl-ACP => dihydrolipoyl-E2/H (module M00881, complete in this genome)
(1) Octanoyl-[acp] => [Lipoyl-carrier protein E2]-N6-octanoyl-L-lysine. Octanoyl-[acp] + Lipoyl-carrier protein E2 <=> [Lipoyl-carrier protein E2]-N6-octanoyl-L-lysine + Acyl-carrier protein (R12427, EC 2.3.1.181). Catalysed by lipoyl(octanoyl) transferase: CEQ32_10775.
(2) [Lipoyl-carrier protein E2]-N6-octanoyl-L-lysine => Enzyme N6-(dihydrolipoyl)lysine. [Lipoyl-carrier protein E2]-N6-octanoyl-L-lysine + [Fe-S] cluster scaffold protein carrying a [4Fe-4S]2+ cluster + 2 S-Adenosyl-L-methionine + 2 Reduced [2Fe-2S] ferredoxin + 8 H+ <=> Enzyme N6-(dihydrolipoyl)lysine + [Fe-S] cluster scaffold protein + 2 Hydrogen sulfide + 4 Fe2+ + 2 L-Methionine + 2 5'-Deoxyadenosine + 2 Oxidized [2Fe-2S] ferredoxin (R12423, EC 2.8.1.8). Catalysed by lipoyl synthase: lipA (CEQ32_10780).
(3) From the substrate of step 1: Octanoyl-[acp] => [Glycine cleavage system H]-N6-octanoyl-L-lysine. Octanoyl-[acp] + Glycine cleavage system H <=> [Glycine cleavage system H]-N6-octanoyl-L-lysine + Acyl-carrier protein (R12428, EC 2.3.1.181). Catalysed by lipoyl(octanoyl) transferase: CEQ32_10775.
(4) [Glycine cleavage system H]-N6-octanoyl-L-lysine => Dihydrolipoylprotein. [Glycine cleavage system H]-N6-octanoyl-L-lysine + [Fe-S] cluster scaffold protein carrying a [4Fe-4S]2+ cluster + 2 S-Adenosyl-L-methionine + 2 Reduced [2Fe-2S] ferredoxin + 8 H+ <=> Dihydrolipoylprotein + [Fe-S] cluster scaffold protein + 2 Hydrogen sulfide + 4 Fe2+ + 2 L-Methionine + 2 5'-Deoxyadenosine + 2 Oxidized [2Fe-2S] ferredoxin (R12424, EC 2.8.1.8). Catalysed by lipoyl synthase: lipA.

Glutathione biosynthesis, glutamate => glutathione (module M00118, complete in this genome)
(1) L-Glutamate => gamma-L-Glutamyl-L-cysteine. ATP + L-Glutamate + L-Cysteine <=> ADP + Orthophosphate + gamma-L-Glutamyl-L-cysteine (R00894, EC 6.3.2.2). Catalysed by glutamate---cysteine ligase: CEQ32_21385.
(2) gamma-L-Glutamyl-L-cysteine => Glutathione. ATP + gamma-L-Glutamyl-L-cysteine + Glycine <=> ADP + Orthophosphate + Glutathione (R00497, EC 6.3.2.3). Catalysed by glutathione synthase: CEQ32_12295.

Pimeloyl-ACP biosynthesis, BioC-BioH pathway, malonyl-ACP => pimeloyl-ACP (module M00572, partly present)
(1) Malonyl-[acyl-carrier protein] => Malonyl-[acp] methyl ester. S-Adenosyl-L-methionine + Malonyl-[acyl-carrier protein] <=> S-Adenosyl-L-homocysteine + Malonyl-[acp] methyl ester (R09543, EC 2.1.1.197). Catalysed by malonyl-CoA O-methyltransferase: bioC (CEQ32_02785).
(2) Malonyl-[acp] methyl ester => 3-Ketoglutaryl-[acp] methyl ester. Malonyl-[acp] methyl ester + Malonyl-[acyl-carrier protein] <=> 3-Ketoglutaryl-[acp] methyl ester + CO2 + Acyl-carrier protein (R10115, EC 2.3.1.179, 2.3.1.41). Catalysed by 3-oxoacyl-[acyl-carrier-protein] synthase I: CEQ32_01470, CEQ32_18080; 3-oxoacyl-[acyl-carrier-protein] synthase II: fabF (CEQ32_02570), CEQ32_18065.
(3) 3-Ketoglutaryl-[acp] methyl ester => 3-Hydroxyglutaryl-[acp] methyl ester. 3-Ketoglutaryl-[acp] methyl ester + NADPH + H+ <=> 3-Hydroxyglutaryl-[acp] methyl ester + NADP+ (R10116, EC 1.1.1.100). Catalysed by 3-oxoacyl-[acyl-carrier protein] reductase: fabG (CEQ32_02560), CEQ32_07790, CEQ32_18070.
(4) 3-Hydroxyglutaryl-[acp] methyl ester => Enoylglutaryl-[acp] methyl ester. 3-Hydroxyglutaryl-[acp] methyl ester <=> Enoylglutaryl-[acp] methyl ester + H2O (R10117, EC 4.2.1.59). Catalysed by 3-hydroxyacyl-[acyl-carrier-protein] dehydratase: fabZ (CEQ32_07985).
(5) Enoylglutaryl-[acp] methyl ester => Glutaryl-[acp] methyl ester. Reaction R10118. No gene is listed for this step.
(6) Glutaryl-[acp] methyl ester => 3-Ketopimeloyl-[acp] methyl ester. Glutaryl-[acp] methyl ester + Malonyl-[acyl-carrier protein] <=> 3-Ketopimeloyl-[acp] methyl ester + CO2 + Acyl-carrier protein (R10119, EC 2.3.1.179, 2.3.1.41). Catalysed by 3-oxoacyl-[acyl-carrier-protein] synthase I: CEQ32_01470, CEQ32_18080; 3-oxoacyl-[acyl-carrier-protein] synthase II: fabF, CEQ32_18065.
(7) 3-Ketopimeloyl-[acp] methyl ester => 3-Hydroxypimeloyl-[acp] methyl ester. 3-Ketopimeloyl-[acp] methyl ester + NADPH + H+ <=> 3-Hydroxypimeloyl-[acp] methyl ester + NADP+ (R10120, EC 1.1.1.100). Catalysed by 3-oxoacyl-[acyl-carrier protein] reductase: fabG, CEQ32_07790, CEQ32_18070.
(8) 3-Hydroxypimeloyl-[acp] methyl ester => Enoylpimeloyl-[acp] methyl ester. 3-Hydroxypimeloyl-[acp] methyl ester <=> Enoylpimeloyl-[acp] methyl ester + H2O (R10121, EC 4.2.1.59). Catalysed by 3-hydroxyacyl-[acyl-carrier-protein] dehydratase: fabZ.
(9) Enoylpimeloyl-[acp] methyl ester => Pimeloyl-[acyl-carrier protein] methyl ester. Reaction R10122. No gene is listed for this step.
(10) Pimeloyl-[acyl-carrier protein] methyl ester => Pimeloyl-[acyl-carrier protein]. Pimeloyl-[acyl-carrier protein] methyl ester + H2O <=> Pimeloyl-[acyl-carrier protein] + Methanol (R09725, EC 3.1.1.85). Catalysed by pimeloyl-[acyl-carrier protein] methyl ester esterase: bioH (CEQ32_15330).

Siroheme biosynthesis, glutamyl-tRNA => siroheme (module M00846, partly present)
(1) L-Glutamyl-tRNA(Glu) => (S)-4-Amino-5-oxopentanoate. Reaction R04109 (CEQ32_20285), as in step 2 of module M00121.
(2) (S)-4-Amino-5-oxopentanoate => 5-Aminolevulinate. Reaction R02272 (hemL), as in step 3 of module M00121.
(3) 5-Aminolevulinate => Porphobilinogen. Reaction R00036 (CEQ32_03850, CEQ32_18780), as in step 4 of module M00121.
(4) Porphobilinogen => Hydroxymethylbilane. Reaction R00084 (CEQ32_18430), as in step 5 of module M00121.
(5) Hydroxymethylbilane => Uroporphyrinogen III. Reaction R03165 (CEQ32_18425), as in step 6 of module M00121.
(6) Uroporphyrinogen III => Precorrin 2. 2 S-Adenosyl-L-methionine + Uroporphyrinogen III <=> 2 S-Adenosyl-L-homocysteine + Precorrin 2 (R03194, EC 2.1.1.107). Catalysed by uroporphyrin-III C-methyltransferase: cobA (CEQ32_20790); uroporphyrin-III C-methyltransferase: CEQ32_18420.
(7) Precorrin 2 => Sirohydrochlorin. Precorrin 2 + NAD+ <=> Sirohydrochlorin + NADH + H+ (R03947, EC 1.3.1.76). Catalysed by precorrin-2 dehydrogenase: CEQ32_01280.
(8) Sirohydrochlorin => Siroheme. Reaction R02864. No gene is listed for this step.

De novo pyrimidine biosynthesis, glutamine (+ PRPP) => UMP (module M00051, partly present)
(1) L-Glutamine => Carbamoyl phosphate. 2 ATP + L-Glutamine + HCO3- + H2O <=> 2 ADP + Orthophosphate + L-Glutamate + Carbamoyl phosphate (R00575, EC 6.3.5.5). Catalysed by carbamoyl-phosphate synthase large subunit: carB (CEQ32_10875); carbamoyl-phosphate synthase small subunit: CEQ32_10880.
(2) Carbamoyl phosphate => N-Carbamoyl-L-aspartate. Carbamoyl phosphate + L-Aspartate <=> Orthophosphate + N-Carbamoyl-L-aspartate (R01397, EC 2.1.3.2). Catalysed by aspartate carbamoyltransferase catalytic subunit: CEQ32_09435.
(3) N-Carbamoyl-L-aspartate => (S)-Dihydroorotate. (S)-Dihydroorotate + H2O <=> N-Carbamoyl-L-aspartate (R01993, EC 3.5.2.3). Catalysed by dihydroorotase: CEQ32_11335.
(4) (S)-Dihydroorotate => Orotate. (S)-Dihydroorotate + Quinone <=> Orotate + Hydroquinone (R01868, EC 1.3.5.2). Catalysed by dihydroorotate dehydrogenase: CEQ32_03210.
(5) Orotate + 5-Phospho-alpha-D-ribose 1-diphosphate => Orotidine 5'-phosphate. Orotidine 5'-phosphate + Diphosphate <=> Orotate + 5-Phospho-alpha-D-ribose 1-diphosphate (R01870, EC 2.4.2.10). Catalysed by orotate phosphoribosyltransferase: CEQ32_18500.
(6) Orotidine 5'-phosphate => UMP. Orotidine 5'-phosphate <=> UMP + CO2 (R00965, EC 4.1.1.23). Catalysed by orotidine-5'-phosphate decarboxylase: CEQ32_04845.

Pantothenate biosynthesis, valine/L-aspartate => pantothenate (module M00119, partly present)
(1) L-Valine <=> 3-Methyl-2-oxobutanoic acid. L-Valine + 2-Oxoglutarate <=> 3-Methyl-2-oxobutanoic acid + L-Glutamate (R01214, EC 2.6.1.42). Catalysed by branched-chain amino acid aminotransferase: CEQ32_14325.
(2) 3-Methyl-2-oxobutanoic acid => 2-Dehydropantoate. 5,10-Methylenetetrahydrofolate + 3-Methyl-2-oxobutanoic acid + H2O <=> Tetrahydrofolate + 2-Dehydropantoate (R01226, EC 2.1.2.11). Catalysed by 3-methyl-2-oxobutanoate hydroxymethyltransferase: panB (CEQ32_12120).
(3) 2-Dehydropantoate => (R)-Pantoate. (R)-Pantoate + NADP+ <=> 2-Dehydropantoate + NADPH + H+ (R02472, EC 1.1.1.169). Catalysed by 2-dehydropantoate 2-reductase: CEQ32_20380.
(4) New starting compound: L-Aspartate => beta-Alanine. Reaction R00489. No gene is listed for this step.
(5) (R)-Pantoate + beta-Alanine => Pantothenate. ATP + (R)-Pantoate + beta-Alanine <=> AMP + Diphosphate + Pantothenate (R02473, EC 6.3.2.1). Catalysed by pantoate--beta-alanine ligase: CEQ32_12125.

Further reactions
Hydrogenobyrinate a,c diamide => Cob(II)yrinate a,c diamide. Hydrogenobyrinate a,c diamide + Cobalt ion + ATP + H2O <=> Cob(II)yrinate a,c diamide + Orthophosphate + ADP + H+ (R05227, EC 6.6.1.2). Catalysed by cobaltochelatase CobS: CEQ32_09995; cobaltochelatase CobT: CEQ32_09975.
Coproporphyrin III => Fe-coproporphyrin III. Fe-coproporphyrin III + 2 H+ <=> Coproporphyrin III + Fe2+ (R11329, EC 4.99.1.9). Catalysed by protoporphyrin/coproporphyrin ferrochelatase: CEQ32_06190, CEQ32_22355.
3-Hydroxy-L-kynurenine => 3-Hydroxyanthranilate. 3-Hydroxy-L-kynurenine + H2O <=> 3-Hydroxyanthranilate + L-Alanine (R02668, EC 3.7.1.3). Catalysed by kynureninase: CEQ32_17935.
D-Glucose 1-phosphate => UDP-glucose. UTP + D-Glucose 1-phosphate <=> Diphosphate + UDP-glucose (R00289, EC 2.7.7.9). Catalysed by UTP--glucose-1-phosphate uridylyltransferase: galU (CEQ32_07875).
UDP-glucose => UDP-glucuronate. UDP-glucose + H2O + 2 NAD+ <=> UDP-glucuronate + 2 NADH + 2 H+ (R00286, EC 1.1.1.22). Catalysed by UDPglucose 6-dehydrogenase: CEQ32_15940.
Thiamin monophosphate => Thiamine. Thiamin monophosphate + H2O <=> Thiamine + Orthophosphate (R02135, EC 3.1.3.1). Catalysed by alkaline phosphatase: CEQ32_12300.
8-Amino-7-(carboxyamino)nonanoate => Dethiobiotin. 8-Amino-7-(carboxyamino)nonanoate + ATP <=> Dethiobiotin + ADP + Orthophosphate (R12934, EC 6.3.3.3). Catalysed by dethiobiotin synthetase: bioD.
Chorismate => 4-Amino-4-deoxychorismate. Chorismate + L-Glutamine <=> 4-Amino-4-deoxychorismate + L-Glutamate (R01716, EC 2.6.1.85). Catalysed by para-aminobenzoate synthetase component II: CEQ32_13045; para-aminobenzoate synthetase component I: pabB (CEQ32_06090).
4-Amino-4-deoxychorismate => 4-Aminobenzoate. 4-Amino-4-deoxychorismate <=> 4-Aminobenzoate + Pyruvate (R05553, EC 4.1.3.38). Catalysed by 4-amino-4-deoxychorismate lyase: pabC (CEQ32_03100).
Heme => Heme O. Heme + H2O + trans,trans-Farnesyl diphosphate <=> Heme O + Diphosphate (R07411, EC 2.5.1.141). Catalysed by heme o synthase: CEQ32_15270, CEQ32_15635.
Heme O => Heme A. Heme O + H2O + 2 Acceptor <=> Heme A + 2 Reduced acceptor (R07412, EC 1.17.99.9). Catalysed by heme a synthase: CEQ32_15265.
GTP => 7,8-Dihydroneopterin 3'-triphosphate. GTP + H2O <=> 7,8-Dihydroneopterin 3'-triphosphate + Formate (R00424, EC 3.5.4.16). Catalysed by GTP cyclohydrolase IA: CEQ32_18505.
4-Methyl-5-(2-phosphooxyethyl)thiazole + 4-Amino-5-hydroxymethyl-2-methylpyrimidine diphosphate => Thiamin monophosphate. 4-Amino-5-hydroxymethyl-2-methylpyrimidine diphosphate + 4-Methyl-5-(2-phosphooxyethyl)thiazole <=> Diphosphate + Thiamin monophosphate (R03223, EC 2.5.1.3). Catalysed by hydroxymethylpyrimidine kinase / phosphomethylpyrimidine kinase / thiamine-phosphate diphosphorylase: CEQ32_05070.
NAD+ => NADP+. ATP + NAD+ <=> ADP + NADP+ (R00104, EC 2.7.1.23). Catalysed by NAD+ kinase: CEQ32_08545.
Dihydrofolate <=> Folate. Dihydrofolate + NAD+ <=> Folate + NADH + H+ (R02235, EC 1.5.1.3). Catalysed by dihydrofolate reductase: CEQ32_21070.
Folate => Tetrahydrofolate. Tetrahydrofolate + 2 NAD+ <=> Folate + 2 NADH + 2 H+ (R00937, EC 1.5.1.3). Catalysed by dihydrofolate reductase: CEQ32_21070.
Tetrahydrofolate <=> THF-L-glutamate. ATP + Tetrahydrofolate + L-Glutamate <=> ADP + Orthophosphate + THF-L-glutamate (R00942, EC 6.3.2.17). Catalysed by dihydrofolate synthase / folylpolyglutamate synthase: CEQ32_01495.
Folate => Tetrahydrofolate. Tetrahydrofolate + 2 NADP+ <=> Folate + 2 NADPH + 2 H+ (R00940, EC 1.5.1.3). Catalysed by dihydrofolate reductase: CEQ32_21070.
Dihydrofolate <=> Folate. Dihydrofolate + NADP+ <=> Folate + NADPH + H+ (R02236, EC 1.5.1.3). Catalysed by dihydrofolate reductase: CEQ32_21070.
UDP-glucuronate <=> UDP-D-galacturonate (R01385, EC 5.1.3.6). Catalysed by UDP-glucuronate 4-epimerase: CEQ32_15945.
4-Amino-5-hydroxymethyl-2-methylpyrimidine => 4-Amino-2-methyl-5-(phosphooxymethyl)pyrimidine. ATP + 4-Amino-5-hydroxymethyl-2-methylpyrimidine <=> ADP + 4-Amino-2-methyl-5-(phosphooxymethyl)pyrimidine (R03471, EC 2.7.1.49). Catalysed by hydroxymethylpyrimidine kinase / phosphomethylpyrimidine kinase / thiamine-phosphate diphosphorylase: CEQ32_05070.
Enzyme N6-(dihydrolipoyl)lysine <=> Enzyme N6-(lipoyl)lysine. Enzyme N6-(dihydrolipoyl)lysine + NAD+ <=> Enzyme N6-(lipoyl)lysine + NADH + H+ (R07618, EC 1.8.1.4). Catalysed by dihydrolipoyl dehydrogenase: lpdA (CEQ32_13970).
L-Methionine => S-Adenosyl-L-methionine. Orthophosphate + Diphosphate + S-Adenosyl-L-methionine <=> ATP + L-Methionine + H2O (R00177, EC 2.5.1.6). Catalysed by S-adenosylmethionine synthetase: CEQ32_11805.
Cob(I)alamin => Cobamide coenzyme. ATP + Cob(I)alamin <=> Triphosphate + Cobamide coenzyme (R01492, EC 2.5.1.17). Catalysed by cob(I)alamin adenosyltransferase: cobO.
3-(4-Hydroxyphenyl)pyruvate => Homogentisate. 3-(4-Hydroxyphenyl)pyruvate + Oxygen <=> Homogentisate + CO2 (R02521, EC 1.13.11.27). Catalysed by 4-hydroxyphenylpyruvate dioxygenase: hppD (CEQ32_06425).
L-Cysteine => [Enzyme]-S-sulfanylcysteine. [Enzyme]-cysteine + L-Cysteine <=> [Enzyme]-S-sulfanylcysteine + L-Alanine (R07460, EC 2.8.1.7). Catalysed by cysteine desulfurase: CEQ32_03700.
7,8-Dihydrobiopterin => Tetrahydrobiopterin. Tetrahydrobiopterin + NADP+ <=> 7,8-Dihydrobiopterin + NADPH + H+ (R11765, EC 1.5.1.3). Catalysed by dihydrofolate reductase: CEQ32_21070.
THF-polyglutamate <=> THF-polyglutamate. ATP + THF-polyglutamate(n) + L-Glutamate <=> ADP + Orthophosphate + THF-polyglutamate(n+1) (R04241, EC 6.3.2.17). Catalysed by dihydrofolate synthase / folylpolyglutamate synthase: CEQ32_01495.

Other genes on the map
CEQ32_09665: hypothetical protein [K24843]

Modules complete in this genome
Riboflavin biosynthesis, plants and bacteria, GTP => riboflavin/FMN/FAD (M00125)
Tetrahydrofolate biosynthesis, GTP => THF (M00126)
Thiamine biosynthesis, prokaryotes, AIR (+ DXP/tyrosine) => TMP/TPP (M00127)
Adenine ribonucleotide biosynthesis, IMP => ADP,ATP (M00049)
Pyrimidine ribonucleotide biosynthesis, UMP => UDP/UTP,CDP/CTP (M00052)
C1-unit interconversion, prokaryotes (M00140)
NAD biosynthesis, aspartate => quinolinate => NAD (M00115)
Menaquinone biosynthesis, chorismate (+ polyprenyl-PP) => menaquinol (M00116)
Ubiquinone biosynthesis, prokaryotes, chorismate (+ polyprenyl-PP) => ubiquinol (M00117)
Glutathione biosynthesis, glutamate => glutathione (M00118)
Coenzyme A biosynthesis, pantothenate => CoA (M00120)
Heme biosynthesis, plants and bacteria, glutamate => heme (M00121)
Cobalamin biosynthesis, cobyrinate a,c-diamide => cobalamin (M00122)
Biotin biosynthesis, pimeloyl-ACP/CoA => biotin (M00123)
Pyridoxal phosphate biosynthesis, erythrose-4P => pyridoxal-P (M00124)
Lipoic acid biosynthesis, plants and bacteria, octanoyl-ACP => dihydrolipoyl-E2/H (M00881)
Molybdenum cofactor biosynthesis, GTP => molybdenum cofactor (M00880)
Ubiquinone biosynthesis, O2-independent, prokaryotes, chorismate (+ polyprenyl-PP) => ubiquinol (M00989)
